Arginine and proline metabolism in an organism or community that the file does not name
Subsystem of bin6_SPAdes_re-assembly_contigs.fa_assembly.RAST.mdl (vicru93/Community-scale-metabolic-modelling-in-AD), a genome-scale metabolic model of an organism or community that the file does not name. It holds 17 reactions and 22 genes.
The model file names no subsystems; reactions are grouped by the subsystem or pathway that their identifiers have in BiGG, VMH, KEGG or MetaCyc, so a group may be only a fragment of its pathway.

- H2O + NADP + 4-Aminobutanal -> NADPH + 2 H+ + GABA in the cytosol. 4-Aminobutyraldehyde:NAD+ oxidoreductase (EC 1.2.1.3), encoded by bin6_SPAdes_re-assembly_contigs.fa_assembly.RAST.CDS.1380_mRNA and bin6_SPAdes_re-assembly_contigs.fa_assembly.RAST.CDS.2952 and bin6_SPAdes_re-assembly_contigs.fa_assembly.RAST.CDS.1380 and bin6_SPAdes_re-assembly_contigs.fa_assembly.RAST.CDS.2952_mRNA.
- Urea + GABA -> 4-Guanidinobutanoate + H2O in the cytosol. 4-Guanidinobutanoate amidinohydrolase (EC 3.5.3.7), no gene assigned.
- Ornithine + 4-Guanidinobutanoate -> L-Arginine + GABA in the cytosol. L-Arginine:4-aminobutanoate amidinotransferase (EC 2.1.4.1), no gene assigned.
- L-Arginine + H+ -> CO2 + Agmatine in the cytosol. L-arginine carboxy-lyase (agmatine-forming) (EC 4.1.1.19), encoded by bin6_SPAdes_re-assembly_contigs.fa_assembly.RAST.CDS.1684_mRNA and bin6_SPAdes_re-assembly_contigs.fa_assembly.RAST.CDS.1684.
- H2O + Agmatine -> Urea + Putrescine in the cytosol. Agmatine amidinohydrolase (EC 3.5.3.11), encoded by bin6_SPAdes_re-assembly_contigs.fa_assembly.RAST.CDS.2645_mRNA and bin6_SPAdes_re-assembly_contigs.fa_assembly.RAST.CDS.2645.
- NADPH + H+ + Putrescine + L-Aspartate4-semialdehyde <-> H2O + NADP + (2S)-2-amino-5-[(3-aminopropyl)amino]pentanoate in the cytosol. carboxyspermidine:NADP+ oxidoreductase (EC 1.5.1.-, 1.5.1.43), encoded by bin6_SPAdes_re-assembly_contigs.fa_assembly.RAST.CDS.3161 and bin6_SPAdes_re-assembly_contigs.fa_assembly.RAST.CDS.3161_mRNA.
- H+ + (2S)-2-amino-5-[(3-aminopropyl)amino]pentanoate -> CO2 + Spermidine in the cytosol. carboxyspermidine carboxy-lyase (spermidine-forming) (EC 4.1.1.96, 4.1.1.-), encoded by bin6_SPAdes_re-assembly_contigs.fa_assembly.RAST.CDS.3159_mRNA and bin6_SPAdes_re-assembly_contigs.fa_assembly.RAST.CDS.3159.
- H2O + NAD + 4-Aminobutanal -> NADH + 2 H+ + GABA in the cytosol. 4-aminobutanal:NAD+ 1-oxidoreductase (EC 1.2.1.-, 1.2.1.19, 1.2.1.3), encoded by bin6_SPAdes_re-assembly_contigs.fa_assembly.RAST.CDS.1380_mRNA and bin6_SPAdes_re-assembly_contigs.fa_assembly.RAST.CDS.2952 and bin6_SPAdes_re-assembly_contigs.fa_assembly.RAST.CDS.1380 and bin6_SPAdes_re-assembly_contigs.fa_assembly.RAST.CDS.2952_mRNA.
- 2-Oxoglutarate + Ornithine <-> L-Glutamate + L-Glutamate5-semialdehyde in the cytosol. L-Ornithine:2-oxo-acid aminotransferase (EC 2.6.1.13), encoded by bin6_SPAdes_re-assembly_contigs.fa_assembly.RAST.CDS.3240 and bin6_SPAdes_re-assembly_contigs.fa_assembly.RAST.CDS.3240_mRNA.
- Acetyl-CoA + L-Glutamate -> CoA + H+ + N-Acetyl-L-glutamate in the cytosol. Acetyl-CoA:L-glutamate N-acetyltransferase (EC 2.3.1.1), encoded by bin6_SPAdes_re-assembly_contigs.fa_assembly.RAST.CDS.723 and bin6_SPAdes_re-assembly_contigs.fa_assembly.RAST.CDS.723_mRNA.
- ATP + L-Glutamate -> ADP + L-Glutamyl 5-phosphate in the cytosol. ATP:L-glutamate 5-phosphotransferase (EC 2.7.2.11), no gene assigned.
- L-Glutamyl 5-phosphate + NADH + H+ -> NAD + Phosphate + L-Glutamate5-semialdehyde in the cytosol. glutamate-5-semialdehyde dehydrogenase, no gene assigned.
- H2O + NAD + L-Glutamate5-semialdehyde -> NADH + L-Glutamate + 2 H+ in the cytosol. L-Glutamate 5-semialdehyde:NAD+ oxidoreductase (EC 1.2.1.88, 1.5.1.12), encoded by (bin6_SPAdes_re-assembly_contigs.fa_assembly.RAST.CDS.1813_mRNA and bin6_SPAdes_re-assembly_contigs.fa_assembly.RAST.CDS.2840 and bin6_SPAdes_re-assembly_contigs.fa_assembly.RAST.CDS.1813 and bin6_SPAdes_re-assembly_contigs.fa_assembly.RAST.CDS.2840_mRNA) or (bin6_SPAdes_re-assembly_contigs.fa_assembly.RAST.CDS.2840 and bin6_SPAdes_re-assembly_contigs.fa_assembly.RAST.CDS.1813).
- L-Glutamate5-semialdehyde -> H2O + H+ + 1-Pyrroline-5-carboxylate in the cytosol. L-glutamate 5-semialdehyde dehydratase (spontaneous), no gene assigned.
- NADH + 2 H+ + 1-Pyrroline-5-carboxylate -> NAD + L-Proline in the cytosol. L-Proline:NAD+ 5-oxidoreductase (EC 1.5.1.2), no gene assigned.
- Ornithine + Carbamoylphosphate -> Phosphate + H+ + Citrulline in the cytosol. Carbamoyl-phosphate:L-ornithine carbamoyltransferase (EC 2.1.3.3), encoded by bin6_SPAdes_re-assembly_contigs.fa_assembly.RAST.CDS.1538_mRNA and bin6_SPAdes_re-assembly_contigs.fa_assembly.RAST.CDS.1538.
- Phosphocreatine -> Phosphate + Creatinine in the cytosol. rxn05129, no gene assigned.